Glycolysis / Gluconeogenesis in Lactobacillus johnsonii
Subsystem of Lactobacillus johnsonii strain UMNLJ21 (Tjmoutinho/Lactobacillus), a genome-scale metabolic model of Lactobacillus johnsonii. It holds 18 reactions and 25 genes.
The model file names no subsystems; reactions are grouped by the subsystem or pathway that their identifiers have in BiGG, VMH, KEGG or MetaCyc, so a group may be only a fragment of its pathway.

1. ATP:oxaloacetate carboxy-lyase (transphosphorylating;phosphoenolpyruvate-forming) (rxn00247_c), EC 4.1.1.49
   ATP + Oxaloacetate → ADP + CO2 + Phosphoenolpyruvate  (cytosol)
   Genes: 33959_._307_._peg_._1783

2. ITP:oxaloacetate carboxy-lyase (adding ITP; phosphoenolpyruvate-forming) (rxn00519_c), EC 4.1.1.32
   Oxaloacetate + ITP ⇌ CO2 + Phosphoenolpyruvate + IDP  (cytosol)
   Genes: 33959_._307_._peg_._651

3. ATP:pyruvate 2-O-phosphotransferase (rxn00148_c), EC 2.7.1.40
   ATP + Pyruvate ⇌ ADP + Phosphoenolpyruvate + H+  (cytosol)
   Genes: 33959_._307_._peg_._871

4. 2-phospho-D-glycerate hydro-lyase (phosphoenolpyruvate-forming) (rxn00459_c), EC 4.2.1.11
   2-Phospho-D-glycerate ⇌ H2O + Phosphoenolpyruvate  (cytosol)
   Genes: 33959_._307_._peg_._1142 or 33959_._307_._peg_._624

5. Salicin 6-phosphate glucohydrolase (rxn03482_c), EC 3.2.1.86
   H2O + Salicin-6P → beta-D-Glucose 6-phosphate + Saligenin  (cytosol)
   Genes: (33959_._307_._peg_._1258 or 33959_._307_._peg_._1717 or 33959_._307_._peg_._1723 or 33959_._307_._peg_._1728 or 33959_._307_._peg_._206 or 33959_._307_._peg_._304) or (33959_._307_._peg_._1258 or 33959_._307_._peg_._1717 or 33959_._307_._peg_._1723 or 33959_._307_._peg_._1728 or 33959_._307_._peg_._206 or 33959_._307_._peg_._304)

6. beta-D-Glucose 6-phosphate ketol-isomerase (rxn02380_c), EC 5.3.1.9
   beta-D-Glucose 6-phosphate ⇌ D-fructose-6-phosphate  (cytosol)
   Genes: 33959_._307_._peg_._673

7. alpha-D-Glucose 6-phosphate ketol-isomerase (rxn01977_c), EC 5.1.3.15, 5.3.1.9
   D-glucose-6-phosphate ⇌ beta-D-Glucose 6-phosphate  (cytosol)
   Genes: 33959_._307_._peg_._673

8. D-Glyceraldehyde-3-phosphate:NAD+ oxidoreductase(phosphorylating) (rxn00781_c), EC 1.2.1.12, 1.2.1.59
   NAD + Phosphate + Glyceraldehyde3-phosphate ⇌ NADH + H+ + 1,3-Bisphospho-D-glycerate  (cytosol)
   Genes: 33959_._307_._peg_._621

9. ATP:3-phospho-D-glycerate 1-phosphotransferase (rxn01100_c), EC 2.7.2.3
   ATP + 3-Phosphoglycerate ⇌ ADP + 1,3-Bisphospho-D-glycerate  (cytosol)
   Genes: 33959_._307_._peg_._622

10. GTP:oxaloacetate carboxy-lyase (adding GTP;phosphoenolpyruvate-forming) (rxn00305_c), EC 4.1.1.32
   Oxaloacetate + GTP → CO2 + GDP + Phosphoenolpyruvate  (cytosol)
   Genes: 33959_._307_._peg_._651

11. (S)-Lactate:NAD+ oxidoreductase (rxn00499_c), EC 1.1.1.27
   NAD + L-Lactate ⇌ NADH + Pyruvate + H+  (cytosol)
   Genes: (33959_._307_._peg_._1128 or 33959_._307_._peg_._1634 or 33959_._307_._peg_._392 or 33959_._307_._peg_._87) or (33959_._307_._peg_._1128 or 33959_._307_._peg_._1634 or 33959_._307_._peg_._392 or 33959_._307_._peg_._87)

12. pyruvate:thiamin diphosphate acetaldehydetransferase (decarboxylating) (rxn00011_c), EC 1.2.4.1, 2.2.1.6, 4.1.1.1
   Pyruvate + TPP + H+ → CO2 + 2-Hydroxyethyl-ThPP  (cytosol)
   Genes: 33959_._307_._peg_._920

13. D-glyceraldehyde-3-phosphate aldose-ketose-isomerase (rxn00747_c), EC 5.3.1.1
   Glyceraldehyde3-phosphate ⇌ Glycerone-phosphate  (cytosol)
   Genes: 33959_._307_._peg_._623

14. Arbutin 6-phosphate glucohydrolase (rxn03481_c), EC 3.2.1.86
   H2O + Arbutin-6P → Quinol + beta-D-Glucose 6-phosphate  (cytosol)
   Genes: (33959_._307_._peg_._1258 or 33959_._307_._peg_._1717 or 33959_._307_._peg_._1723 or 33959_._307_._peg_._1728 or 33959_._307_._peg_._206 or 33959_._307_._peg_._304) or (33959_._307_._peg_._1258 or 33959_._307_._peg_._1717 or 33959_._307_._peg_._1723 or 33959_._307_._peg_._1728 or 33959_._307_._peg_._206 or 33959_._307_._peg_._304)

15. 2-Phospho-D-glycerate 2,3-phosphomutase (rxn01106_c), EC 5.4.2.1, 5.4.2.11, 5.4.2.12
   2-Phospho-D-glycerate ⇌ 3-Phosphoglycerate  (cytosol)
   Genes: 33959_._307_._peg_._1563 or 33959_._307_._peg_._1764

16. Ethanol:NAD+ oxidoreductase (rxn00543_c), EC 1.1.1.1, 1.1.1.71
   NAD + Ethanol ⇌ NADH + H+ + Acetaldehyde  (cytosol)
   Genes: 33959_._307_._peg_._371 or 33959_._307_._peg_._371

17. alpha-D-Glucose 1-phosphate 1,6-phosphomutase (rxn00704_c), EC 5.4.2.2, 5.4.2.5
   Glucose-1-phosphate ⇌ D-glucose-6-phosphate  (cytosol)
   Genes: 33959_._307_._peg_._1697

18. D-glucose 1-epimerase (rxn01171_c), EC 5.1.3.3
   D-Glucose ⇌ beta-D-Glucose  (cytosol)
   Genes: 33959_._307_._peg_._600

Genes: 33959_._307_._peg_._1783, 33959_._307_._peg_._651, 33959_._307_._peg_._871, 33959_._307_._peg_._1258, 33959_._307_._peg_._1717, 33959_._307_._peg_._1723, 33959_._307_._peg_._1728, 33959_._307_._peg_._206, 33959_._307_._peg_._304, 33959_._307_._peg_._621, 33959_._307_._peg_._673, 33959_._307_._peg_._1128, 33959_._307_._peg_._1634, 33959_._307_._peg_._392, 33959_._307_._peg_._87, 33959_._307_._peg_._623, 33959_._307_._peg_._622, 33959_._307_._peg_._1563, 33959_._307_._peg_._1764, 33959_._307_._peg_._371, 33959_._307_._peg_._920, 33959_._307_._peg_._1142, 33959_._307_._peg_._624, 33959_._307_._peg_._1697, 33959_._307_._peg_._600